A KEGG organism pathway
Organism: Stenotrophomonas sp. SBJS02 (Prokaryotes > Bacteria > other Gammaproteobacteria > Stenotrophomonas)
Projected from a reference pathway through KEGG orthologs, so not all of it need apply to this organism.

Reaction sequence 1
1. L-Glutamate => L-Glutamyl 5-phosphate. ATP + L-Glutamate <=> ADP + L-Glutamyl 5-phosphate (R00239, EC 2.7.2.11). Catalysed by glutamate 5-kinase: proB (FQS62_015235).
2. L-Glutamyl 5-phosphate => L-Glutamate 5-semialdehyde. L-Glutamate 5-semialdehyde + Orthophosphate + NADP+ <=> L-Glutamyl 5-phosphate + NADPH + H+ (R03313, EC 1.2.1.41). Catalysed by glutamate-5-semialdehyde dehydrogenase: FQS62_015230.
3. L-Glutamate 5-semialdehyde <=> (S)-1-Pyrroline-5-carboxylate. L-Glutamate 5-semialdehyde <=> (S)-1-Pyrroline-5-carboxylate + H2O (R03314). Non-enzymatic.
4. (S)-1-Pyrroline-5-carboxylate <=> L-Proline. L-Proline + NADP+ <=> (S)-1-Pyrroline-5-carboxylate + NADPH + H+ (R01251, EC 1.5.1.2). Catalysed by pyrroline-5-carboxylate reductase: proC (FQS62_005055).

Reaction sequence 2 (genes listed for only part of it)
1. L-Arginine => Agmatine. L-Arginine <=> Agmatine + CO2 (R00566, EC 4.1.1.19). Catalysed by arginine decarboxylase: FQS62_013830; arginine decarboxylase: speA (FQS62_020575).
2. Agmatine => Putrescine. Reaction R01157. No gene is listed for this step.
3. New starting compound: S-Adenosyl-L-methionine => S-Adenosylmethioninamine. S-Adenosyl-L-methionine + H+ <=> S-Adenosylmethioninamine + CO2 (R00178, EC 4.1.1.50). Catalysed by S-adenosylmethionine decarboxylase: speD (FQS62_020315).
4. S-Adenosylmethioninamine + Putrescine => Spermidine. S-Adenosylmethioninamine + Putrescine <=> 5'-Methylthioadenosine + Spermidine (R01920, EC 2.5.1.16). Catalysed by spermidine synthase: speE (FQS62_020580).

Further reactions
- gamma-L-Glutamylputrescine => gamma-Glutamyl-gamma-aminobutyraldehyde. gamma-L-Glutamylputrescine + H2O + Oxygen <=> gamma-Glutamyl-gamma-aminobutyraldehyde + Ammonia + Hydrogen peroxide (R07415, EC 1.4.3.-). Catalysed by gamma-glutamylputrescine oxidase: FQS62_007605.
- (S)-1-Pyrroline-5-carboxylate <=> L-Proline. L-Proline + NAD+ <=> (S)-1-Pyrroline-5-carboxylate + NADH + H+ (R01248, EC 1.5.1.2). Catalysed by pyrroline-5-carboxylate reductase: proC.
- L-Arginine => L-Ornithine. L-Arginine + H2O <=> L-Ornithine + Urea (R00551, EC 3.5.3.1). Catalysed by arginase: rocF (FQS62_001375).
- 4-Guanidinobutanamide => 4-Guanidinobutanoate. 4-Guanidinobutanamide + H2O <=> 4-Guanidinobutanoate + Ammonia (R03180, EC 3.5.1.4). Catalysed by amidase: FQS62_004190.
- 4-Guanidinobutanal => 4-Guanidinobutanoate. 4-Guanidinobutanal + NAD+ + H2O <=> 4-Guanidinobutanoate + NADH + H+ (R03177, EC 1.2.1.54). Catalysed by 4-guanidinobutyraldehyde dehydrogenase / NAD-dependent aldehyde dehydrogenase: FQS62_007565.
- Agmatine => N-Carbamoylputrescine. Agmatine + H2O <=> N-Carbamoylputrescine + Ammonia (R01416, EC 3.5.3.12). Catalysed by agmatine deiminase: FQS62_014420.
- N-Carbamoylputrescine => Putrescine. N-Carbamoylputrescine + H2O <=> Putrescine + CO2 + Ammonia (R01152, EC 3.5.1.53). Catalysed by N-carbamoylputrescine amidase: FQS62_009290.
- 4-Aminobutyraldehyde => 4-Aminobutanoate. 4-Aminobutyraldehyde + NAD+ + H2O <=> 4-Aminobutanoate + NADH + H+ (R02549, EC 1.2.1.-). Catalysed by 4-guanidinobutyraldehyde dehydrogenase / NAD-dependent aldehyde dehydrogenase: FQS62_007565.
- Creatinine => N-Methylhydantoin. Creatinine + H2O <=> N-Methylhydantoin + Ammonia (R02922, EC 3.5.4.21). Catalysed by cytosine/creatinine deaminase: FQS62_019115.
- L-1-Pyrroline-3-hydroxy-5-carboxylate => Hydroxyproline. Hydroxyproline + NAD+ <=> L-1-Pyrroline-3-hydroxy-5-carboxylate + NADH + H+ (R03291, EC 1.5.1.2). Catalysed by pyrroline-5-carboxylate reductase: proC.
- L-1-Pyrroline-3-hydroxy-5-carboxylate => Hydroxyproline. Hydroxyproline + NADP+ <=> L-1-Pyrroline-3-hydroxy-5-carboxylate + NADPH + H+ (R03293, EC 1.5.1.2). Catalysed by pyrroline-5-carboxylate reductase: proC.
- Peptide => L-Proline. Peptide + H2O <=> L-Proline + Peptide (R00135, EC 3.4.11.5). Catalysed by proline iminopeptidase: pip (FQS62_003760), pip (FQS62_012545).

The pathway described above: Arginine and proline metabolism - Stenotrophomonas sp. SBJS02
KEGG pathway stej00330
Class: Metabolism > Amino acid metabolism

Modules complete in this genome
- Proline biosynthesis, glutamate => proline (M00015)
